Glycosylphosphatidylinositol (GPI)-anchor biosynthesis in an organism or community that the file does not name
Subsystem of model_r8 (LabFisUFV/lista-GEM), a genome-scale metabolic model of an organism or community that the file does not name. It holds 5 reactions and 6 genes.
The model file names no subsystems; reactions are grouped by the subsystem or pathway that their identifiers have in BiGG, VMH, KEGG or MetaCyc, so a group may be only a fragment of its pathway.

- 6-O-[alpha-D-mannosyl-(1->4)-alpha-D-glucosaminyl]-O-acyl-1-phosphatidyl-1D-myo-inositol + phosphatidylethanolamine backbone <-> 6-O-{2-O-[(2-aminoethyl)phosphoryl]-alpha-D-mannosyl-(1->4)-alpha-D-glucosaminyl}-O-acyl-1-phosphatidyl-1D-myo-inositol in the endoplasmic reticulum. GPI-anchor assembly, step 6 (EC 2.-.-.-), encoded by ODQ74631.1. Included by getModelFromHomology
- 6-O-{2-O-[(2-aminoethyl)phosphoryl]-alpha-D-mannosyl-(1->4)-alpha-D-glucosaminyl}-O-acyl-1-phosphatidyl-1D-myo-inositol + dolichyl D-mannosyl phosphate <-> dolichyl phosphate + 6-O-{alpha-D-mannosyl-(1->6)-2-O-[(2-aminoethyl)phosphoryl]-alpha-D-mannosyl-(1->4)-alpha-D-glucosaminyl}-O-acyl-1-phosphatidyl-1D-myo-inositol in the endoplasmic reticulum. GPI-anchor assembly, step 7 (EC 2.4.1.-), encoded by ODQ70713.1. Identified from homology to Yarrowia lipolytica
- H2O + 6-(N-acetyl-alpha-D-glucosaminyl)-1-phosphatidyl-1D-myo-inositol <-> 6-(alpha-D-glucosaminyl)-1-phosphatidyl-1D-myo-inositol + H+ + acetate in the endoplasmic reticulum. GPI-anchor assembly, step 2 (EC 3.5.1.89), encoded by ODQ72384.1. Identified from homology to Yarrowia lipolytica
- 6-(alpha-D-glucosaminyl)-1-phosphatidyl-1D-myo-inositol + palmitoyl-CoA <-> 6-(alpha-D-glucosaminyl)-O-acyl-1-phosphatidyl-1D-myo-inositol + CoA in the endoplasmic reticulum. acylation of GPI inositol at 2 position, GPI-anchor assembly, step 3 (EC 2.3.-.-), encoded by ODQ73462.1. Included by getModelFromHomology
- phosphatidylethanolamine backbone + 6-O-{alpha-D-mannosyl-(1->2)-alpha-D-mannosyl-(1->6)-2-O-[(2-aminoethyl)phosphoryl]-alpha-D-mannosyl-(1->4)-alpha-D-glucosaminyl}-O-acyl-1-phosphatidyl-1D-myo-inositol <-> 6-[6-(2-aminoethylphosphoryl)-alpha-mannosyl-(1->6)-2-(2-aminoethylphosphoryl)-alpha-mannosyl-(1->6)-alpha-2-(2-aminoethylphosphoryl)mannosyl-(1->4)-alpha-glucosaminyl]-O-acyl-1-phosphatidyl-1D-myo-inositol + diglyceride backbone in the endoplasmic reticulum. GPI-anchor assembly, step 9 (EC 2.-.-.-), encoded by ODQ71751.1 or ODQ76697.1. Identified from homology to Yarrowia lipolytica

Genes: ODQ73462.1, ODQ74631.1, ODQ72384.1, ODQ70713.1, ODQ71751.1, ODQ76697.1